Path2Models BMID000000142785: genome-scale metabolic model of Enterococcus faecium DO
Generated automatically from KEGG and MetaCyc with the SuBliMinaL Toolbox for the Path2Models project (PMID 24180668). The file also holds 1342 placeholder transport steps without genes, one for each metabolite, which are not listed.

The model has 1294 reactions, 2626 metabolites and 1124 genes. Metabolites by compartment: intracellular 1297, extracellular 1296, biomass 33.
The model assigns no subsystems; reactions are grouped by the KEGG pathway of their KEGG reaction, so a group may be only a fragment of its pathway. Arrows are two-way because the pipeline did not curate directions.

Subsystems (reactions, genes):
- Reactions with no subsystem: 523, 359
- Purine metabolism: 76, 107
- Pyrimidine metabolism: 69, 74
- Amino sugar and nucleotide sugar metabolism: 43, 100
- Fatty acid biosynthesis: 43, 13
- Glycolysis / Gluconeogenesis: 42, 82
- Pyruvate metabolism: 34, 47
- Pentose phosphate pathway: 31, 51
- Galactose metabolism: 30, 33
- Arginine and proline metabolism: 28, 30
- Fructose and mannose metabolism: 27, 87
- Aminoacyl-tRNA biosynthesis: 27, 58
- One carbon pool by folate: 26, 22
- Cysteine and methionine metabolism: 26, 28
- Alanine, aspartate and glutamate metabolism: 25, 37
- Methane metabolism: 24, 47
- Glycine, serine and threonine metabolism: 21, 34
- Starch and sucrose metabolism: 21, 36
- Pantothenate and CoA biosynthesis: 20, 28
- Carbon fixation in photosynthetic organisms: 19, 35
- Citrate cycle (TCA cycle): 19, 16
- Glyoxylate and dicarboxylate metabolism: 19, 17
- Pentose and glucuronate interconversions: 18, 32
- Carbon fixation pathways in prokaryotes: 17, 27
- Nicotinate and nicotinamide metabolism: 17, 13
- Phenylalanine, tyrosine and tryptophan biosynthesis: 16, 21
- Glycerolipid metabolism: 15, 28
- Peptidoglycan biosynthesis: 15, 25
- Lysine biosynthesis: 14, 20
- Terpenoid backbone biosynthesis: 14, 22
- Glycerophospholipid metabolism: 14, 27
- Valine, leucine and isoleucine biosynthesis: 12, 5
- Valine, leucine and isoleucine degradation: 11, 8
- Butanoate metabolism: 10, 18
- Folate biosynthesis: 10, 6
- Biotin metabolism: 10, 7
- Ascorbate and aldarate metabolism: 9, 20
- Inositol phosphate metabolism: 8, 8
- Ubiquinone and other terpenoid-quinone biosynthesis: 8, 6
- Nitrogen metabolism: 8, 9
- Selenocompound metabolism: 8, 8
- Streptomycin biosynthesis: 8, 14
- Thiamine metabolism: 8, 9
- Glutathione metabolism: 7, 15
- D-Glutamine and D-glutamate metabolism: 7, 16
- Propanoate metabolism: 7, 13
- Taurine and hypotaurine metabolism: 6, 8
- Vitamin B6 metabolism: 6, 1
- Porphyrin and chlorophyll metabolism: 6, 5
- Biosynthesis of unsaturated fatty acids: 5, 6
- Phenylalanine metabolism: 4, 5
- Polyketide sugar unit biosynthesis: 4, 9
- Cyanoamino acid metabolism: 3, 6
- Sulfur metabolism: 3, 8
- Glucosinolate biosynthesis: 3, 3
- Benzoate degradation: 3, 5
- Phosphonate and phosphinate metabolism: 3, 5
- D-Alanine metabolism: 3, 8
- Chloroalkane and chloroalkene degradation: 3, 3
- Riboflavin metabolism: 3, 1
- Biosynthesis of siderophore group nonribosomal peptides: 3, 2
- C5-Branched dibasic acid metabolism: 2, 4
- Styrene degradation: 2, 2
- Dioxin degradation: 2, 4
- Xylene degradation: 2, 3
- Novobiocin biosynthesis: 2, 4
- beta-Alanine metabolism: 2, 5
- Arachidonic acid metabolism: 2, 1
- Naphthalene degradation: 2, 2
- Aminobenzoate degradation: 2, 2
- Lipoic acid metabolism: 2, 2
- Tyrosine metabolism: 2, 3
- Primary bile acid biosynthesis: 2, 4
- Retinol metabolism: 2, 1
- Glycosaminoglycan degradation: 2, 1
- Tryptophan metabolism: 2, 2
- Synthesis and degradation of ketone bodies: 1, 1
- Butirosin and neomycin biosynthesis: 1, 1
- Biosynthesis of vancomycin group antibiotics: 1, 2
- Tetracycline biosynthesis: 1, 4
- Aflatoxin biosynthesis: 1, 4
- Chlorocyclohexane and chlorobenzene degradation: 1, 1
- Histidine metabolism: 1, 1
- Zeatin biosynthesis: 1, 1
- Biosynthesis of ansamycins: 1, 2
- Fatty acid degradation: 1, 4
- Isoquinoline alkaloid biosynthesis: 1, 1
- Tropane, piperidine and pyridine alkaloid biosynthesis: 1, 1

Biomass reaction BIOMASS_REACTION: glycine + L-tyrosine zwitterion + L-aspartate(1-) + L-lysinium(1+) + L-threonine zwitterion + L-isoleucine zwitterion + L-leucine zwitterion + L-valine zwitterion + L-argininium(1+) + L-asparagine zwitterion + glutamate(1-) + L-glutamine zwitterion + L-proline + L-histidine zwitterion + L-alanine zwitterion + L-serine + L-cysteine zwitterion + L-methionine zwitterion + L-phenylalanine + L-tryptophan zwitterion + AMP + GMP(3-) + CMP + UMP(2-) + dAMP + dGMP(2-) + dCMP(2-) + dTMP + glycogen + ATP => ADP + phosphate + biomass